Pathway: Metabolic pathways - Helicobacter ailurogastricus (part 4 of 4)
KEGG pathway hail01100
Organism: Helicobacter ailurogastricus (Prokaryotes > Bacteria > Campylobacterota > Helicobacter)
Projected from a reference pathway through KEGG orthologs, so not all of it need apply to this organism.

Further reactions:
* D-Phenylalanine <=> Phenylpyruvate. D-Phenylalanine + H2O + Quinone <=> Phenylpyruvate + Ammonia + Hydroquinone (R01374, EC 1.4.5.1). Catalysed by D-amino-acid dehydrogenase: dadA (ASB7_00110).
* 2-Phenylacetamide <=> Phenylacetic acid. 2-Phenylacetamide + H2O <=> Phenylacetic acid + Ammonia (R02540, EC 3.5.1.4). Catalysed by amidase: amiE (ASB7_11480).
* GTP <=> Guanosine 3'-diphosphate 5'-triphosphate. ATP + GTP <=> AMP + Guanosine 3'-diphosphate 5'-triphosphate (R00429, EC 2.7.6.5). Catalysed by GTP diphosphokinase / guanosine-3',5'-bis(diphosphate) 3'-diphosphatase: ASB7_04870.
* Guanosine 3'-diphosphate 5'-triphosphate <=> Guanosine 3',5'-bis(diphosphate). Guanosine 3'-diphosphate 5'-triphosphate + H2O <=> Guanosine 3',5'-bis(diphosphate) + Orthophosphate (R03409, EC 3.6.1.11, 3.6.1.40). Catalysed by exopolyphosphatase / guanosine-5'-triphosphate,3'-diphosphate pyrophosphatase: ASB7_02780.
* Guanosine 3',5'-bis(diphosphate) <=> GDP. Guanosine 3',5'-bis(diphosphate) + H2O <=> GDP + Diphosphate (R00336, EC 3.1.7.2). Catalysed by GTP diphosphokinase / guanosine-3',5'-bis(diphosphate) 3'-diphosphatase: ASB7_04870.
* 3',5'-Cyclic GMP <=> GMP. 3',5'-Cyclic GMP + H2O <=> GMP (R01234, EC 3.1.4.17). Catalysed by 3',5'-cyclic-nucleotide phosphodiesterase: ASB7_00410.
* Guanine <=> GMP. GMP + Diphosphate <=> Guanine + 5-Phospho-alpha-D-ribose 1-diphosphate (R01229, EC 2.4.2.22). Catalysed by xanthine phosphoribosyltransferase: ASB7_06960.
* Xanthine <=> Xanthosine 5'-phosphate. Xanthosine 5'-phosphate + Diphosphate <=> Xanthine + 5-Phospho-alpha-D-ribose 1-diphosphate (R02142, EC 2.4.2.22). Catalysed by xanthine phosphoribosyltransferase: ASB7_06960.
* Xanthosine 5'-phosphate <=> Xanthosine. Xanthosine 5'-phosphate + H2O <=> Xanthosine + Orthophosphate (R02719, EC 3.1.3.5). Catalysed by 5'/3'-nucleotidase: surE.
* Deoxyguanosine <=> dGMP. dGMP + H2O <=> Deoxyguanosine + Orthophosphate (R01968, EC 3.1.3.5). Catalysed by 5'/3'-nucleotidase: surE.
* Tetrahydrofolate <=> 10-Formyltetrahydrofolate. L-Methionyl-tRNA + 10-Formyltetrahydrofolate <=> Tetrahydrofolate + N-Formylmethionyl-tRNA (R03940, EC 2.1.2.9). Catalysed by methionyl-tRNA formyltransferase: fmt (ASB7_08330).
* Adenylyl sulfate <=> P1,P4-Bis(5'-adenosyl)tetraphosphate. Adenylyl sulfate + ATP <=> Sulfate + P1,P4-Bis(5'-adenosyl)tetraphosphate (R01618, EC 2.7.7.53). Catalysed by ATP adenylyltransferase: ASB7_11210.
* AMP <=> Adenine. AMP + Diphosphate <=> Adenine + 5-Phospho-alpha-D-ribose 1-diphosphate (R00190, EC 2.4.2.7). Catalysed by adenine phosphoribosyltransferase: apt (ASB7_11320).
* P1,P4-Bis(5'-adenosyl)tetraphosphate <=> ADP. ADP + ATP <=> Orthophosphate + P1,P4-Bis(5'-adenosyl)tetraphosphate (R00126, EC 2.7.7.53). Catalysed by ATP adenylyltransferase: ASB7_11210.
* 3',5'-Cyclic AMP <=> AMP. 3',5'-Cyclic AMP + H2O <=> AMP (R00191, EC 3.1.4.17). Catalysed by 3',5'-cyclic-nucleotide phosphodiesterase: ASB7_00410.
* dADP <=> dAMP. ATP + dAMP <=> ADP + dADP (R01547, EC 2.7.4.3). Catalysed by adenylate kinase: adk.
* dAMP <=> Deoxyadenosine. dAMP + H2O <=> Deoxyadenosine + Orthophosphate (R02088, EC 3.1.3.5). Catalysed by 5'/3'-nucleotidase: surE.
* 1-(5'-Phosphoribosyl)-5-amino-4-imidazolecarboxamide <=> 5-Amino-4-imidazolecarboxyamide. 1-(5'-Phosphoribosyl)-5-amino-4-imidazolecarboxamide + Diphosphate <=> 5-Amino-4-imidazolecarboxyamide + 5-Phospho-alpha-D-ribose 1-diphosphate (R04378, EC 2.4.2.7). Catalysed by adenine phosphoribosyltransferase: apt.
* IMP <=> GMP. IMP + Ammonia + NADP+ <=> GMP + NADPH + H+ (R01134, EC 1.7.1.7). Catalysed by GMP reductase: guaC (ASB7_05910).
* Dimethylallyl diphosphate <=> tRNA containing 6-isopentenyladenosine. Dimethylallyl diphosphate + tRNA adenine <=> Diphosphate + tRNA containing 6-isopentenyladenosine (R01122, EC 2.5.1.75). Catalysed by tRNA dimethylallyltransferase: miaA (ASB7_01420).
* 2-Oxobutanoate <=> Propanoyl-CoA. 2 Oxidized ferredoxin + 2-Oxobutanoate + CoA <=> 2 Reduced ferredoxin + Propanoyl-CoA + CO2 + 2 H+ (R01199, EC 1.2.7.1). Catalysed by pyruvate ferredoxin oxidoreductase alpha subunit: porA; pyruvate ferredoxin oxidoreductase beta subunit: ASB7_01050, ASB7_01060; pyruvate ferredoxin oxidoreductase delta subunit: porD; pyruvate ferredoxin oxidoreductase gamma subunit: ASB7_01090.
* D-Fructose 1-phosphate <=> Glycerone phosphate. D-Fructose 1-phosphate <=> Glycerone phosphate + D-Glyceraldehyde (R02568, EC 4.1.2.13). Catalysed by fructose-bisphosphate aldolase, class II: fba.
* beta-D-Glucose <=> beta-D-Glucose 6-phosphate. ATP + beta-D-Glucose <=> ADP + beta-D-Glucose 6-phosphate (R01600, EC 2.7.1.2). Catalysed by glucokinase: glk.
* CMP <=> Cytidine. CMP + H2O <=> Cytidine + Orthophosphate (R00511, EC 3.1.3.5). Catalysed by 5'/3'-nucleotidase: surE.
* dCTP <=> dUTP. dCTP + H2O <=> dUTP + Ammonia (R02325, EC 3.5.4.13). Catalysed by dCTP deaminase: dcd (ASB7_15240).
* dUDP <=> dUMP. ATP + dUMP <=> ADP + dUDP (R02098, EC 2.7.4.9). Catalysed by dTMP kinase: tmk.
* L-Serine <=> Dehydroalanine. L-Serine <=> Dehydroalanine + H2O (R00590, EC 4.3.1.17). Catalysed by L-serine dehydratase: ASB7_02910.
* L-Serine <=> 5,10-Methylenetetrahydromethanopterin. L-Serine + 5,6,7,8-Tetrahydromethanopterin <=> 5,10-Methylenetetrahydromethanopterin + Glycine + H2O (R09099, EC 2.1.2.1). Catalysed by glycine hydroxymethyltransferase: glyA.
* Uroporphyrinogen I <=> Coproporphyrinogen I. Uroporphyrinogen I <=> Coproporphyrinogen I + 4 CO2 (R04972, EC 4.1.1.37). Catalysed by uroporphyrinogen decarboxylase: hemE.
* Hydroxyproline <=> L-1-Pyrroline-3-hydroxy-5-carboxylate. Hydroxyproline + NAD+ <=> L-1-Pyrroline-3-hydroxy-5-carboxylate + NADH + H+ (R03291, EC 1.5.1.2). Catalysed by pyrroline-5-carboxylate reductase: proC.
* Hydroxyproline <=> L-1-Pyrroline-3-hydroxy-5-carboxylate. Hydroxyproline + NADP+ <=> L-1-Pyrroline-3-hydroxy-5-carboxylate + NADPH + H+ (R03293, EC 1.5.1.2). Catalysed by pyrroline-5-carboxylate reductase: proC.
* alpha-D-Ribose 1-phosphate <=> D-Ribose 5-phosphate (R01057, EC 5.4.2.2). Catalysed by phosphomannomutase / phosphoglucomutase: algC.
* UMP <=> Uridine. UMP + H2O <=> Uridine + Orthophosphate (R00963, EC 3.1.3.5). Catalysed by 5'/3'-nucleotidase: surE.
* Thiamin diphosphate <=> Thiamin triphosphate. Thiamin diphosphate + ADP <=> Thiamin triphosphate + AMP (R11319, EC 2.7.4.3). Catalysed by adenylate kinase: adk.
* 2-Polyprenyl-6-methoxy-1,4-benzoquinone <=> 2-Polyprenyl-3-methyl-6-methoxy-1,4-benzoquinone. 2-Polyprenyl-6-methoxy-1,4-benzoquinone + S-Adenosyl-L-methionine <=> 2-Polyprenyl-3-methyl-6-methoxy-1,4-benzoquinone + S-Adenosyl-L-homocysteine (R08774). Catalysed by demethylmenaquinone methyltransferase / 2-methoxy-6-polyprenyl-1,4-benzoquinol methylase: ubiE.
* Carboxynorspermidine <=> Norspermidine. Carboxynorspermidine <=> Norspermidine + CO2 (R09082, EC 4.1.1.96). Catalysed by carboxynorspermidine decarboxylase: ASB7_11260.
* meso-2,6-Diaminoheptanedioate <=> UDP-N-acetylmuramoyl-L-alanyl-gamma-D-glutamyl-meso-2,6-diaminopimelate. ATP + UDP-N-acetylmuramoyl-L-alanyl-D-glutamate + meso-2,6-Diaminoheptanedioate <=> ADP + Orthophosphate + UDP-N-acetylmuramoyl-L-alanyl-gamma-D-glutamyl-meso-2,6-diaminopimelate (R02788, EC 6.3.2.13). Catalysed by UDP-N-acetylmuramoyl-L-alanyl-D-glutamate--2,6-diaminopimelate ligase: murE (ASB7_13000).
* UDP-N-acetylmuramoyl-L-alanyl-gamma-D-glutamyl-meso-2,6-diaminopimelate <=> UDP-N-acetylmuramoyl-L-alanyl-D-glutamyl-6-carboxy-L-lysyl-D-alanyl-D-alanine. ATP + UDP-N-acetylmuramoyl-L-alanyl-gamma-D-glutamyl-meso-2,6-diaminopimelate + D-Alanyl-D-alanine <=> ADP + Orthophosphate + UDP-N-acetylmuramoyl-L-alanyl-D-glutamyl-6-carboxy-L-lysyl-D-alanyl-D-alanine (R04617, EC 6.3.2.10). Catalysed by UDP-N-acetylmuramoyl-tripeptide--D-alanyl-D-alanine ligase: ASB7_11220.
* UDP-N-acetylmuramoyl-L-alanyl-D-glutamyl-6-carboxy-L-lysyl-D-alanyl-D-alanine <=> Undecaprenyl-diphospho-N-acetylmuramoyl-L-alanyl-D-glutamyl-meso-2,6-diaminopimeloyl-D-alanyl-D-alanine. UDP-N-acetylmuramoyl-L-alanyl-D-glutamyl-6-carboxy-L-lysyl-D-alanyl-D-alanine + di-trans,poly-cis-Undecaprenyl phosphate <=> UMP + Undecaprenyl-diphospho-N-acetylmuramoyl-L-alanyl-D-glutamyl-meso-2,6-diaminopimeloyl-D-alanyl-D-alanine (R05630, EC 2.7.8.13). Catalysed by phospho-N-acetylmuramoyl-pentapeptide-transferase: mraY (ASB7_14110).
* Undecaprenyl-diphospho-N-acetylmuramoyl-L-alanyl-D-glutamyl-meso-2,6-diaminopimeloyl-D-alanyl-D-alanine <=> Undecaprenyl-diphospho-N-acetylmuramoyl-(N-acetylglucosamine)-L-alanyl-D-glutamyl-meso-2,6-diaminopimeloyl-D-alanyl-D-alanine. Undecaprenyl-diphospho-N-acetylmuramoyl-L-alanyl-D-glutamyl-meso-2,6-diaminopimeloyl-D-alanyl-D-alanine + UDP-N-acetyl-alpha-D-glucosamine <=> Undecaprenyl-diphospho-N-acetylmuramoyl-(N-acetylglucosamine)-L-alanyl-D-glutamyl-meso-2,6-diaminopimeloyl-D-alanyl-D-alanine + UDP (R05032, EC 2.4.1.227). Catalysed by UDP-N-acetylglucosamine--N-acetylmuramyl-(pentapeptide) pyrophosphoryl-undecaprenol N-acetylglucosamine transferase: murG (ASB7_14790).
* (Indol-3-yl)acetamide <=> Indole-3-acetate. (Indol-3-yl)acetamide + H2O <=> Indole-3-acetate + Ammonia (R03096, EC 3.5.1.4). Catalysed by amidase: amiE.
* 3-Hydroxyanthranilate <=> Cinnavalininate. 2 3-Hydroxyanthranilate + 4 Oxygen <=> Cinnavalininate + 2 Superoxide + 2 Hydrogen peroxide + 2 H+ (R02670, EC 1.11.1.6). Catalysed by catalase: ASB7_06150, katA (ASB7_11850).
* Nicotinate D-ribonucleotide <=> Nicotinate D-ribonucleoside. Nicotinate D-ribonucleotide + H2O <=> Nicotinate D-ribonucleoside + Orthophosphate (R03346, EC 3.1.3.5). Catalysed by 5'/3'-nucleotidase: surE.
* NAD+ <=> NADP+. ATP + NAD+ <=> ADP + NADP+ (R00104, EC 2.7.1.23). Catalysed by NAD+ kinase: nadK (ASB7_02050).
* dGDP <=> dGMP. ATP + dGMP <=> ADP + dGDP (R02090, EC 2.7.4.8). Catalysed by guanylate kinase: gmk.
* L-Alanine <=> Pyruvate. L-Alanine + NAD+ + H2O <=> Pyruvate + Ammonia + NADH + H+ (R00396, EC 1.4.1.1). Catalysed by alanine dehydrogenase: ASB7_05040.
* L-Alanine <=> D-Alanine (R00401, EC 5.1.1.1). Catalysed by alanine racemase: alr (ASB7_00140).
* Formate <=> CO2. Formate + NAD+ <=> H+ + CO2 + NADH (R00519, EC 1.17.1.9). Catalysed by formate dehydrogenase major subunit: fdhA (ASB7_05880); formate dehydrogenase iron-sulfur subunit: fdhB (ASB7_05870); formate dehydrogenase subunit gamma: fdhC (ASB7_05860).
* 4-Guanidinobutanamide <=> 4-Guanidinobutanoate. 4-Guanidinobutanamide + H2O <=> 4-Guanidinobutanoate + Ammonia (R03180, EC 3.5.1.4). Catalysed by amidase: amiE.
* Indole <=> L-Tryptophan. L-Serine + Indole <=> L-Tryptophan + H2O (R00674, EC 4.2.1.20). Catalysed by tryptophan synthase alpha chain: trpA; tryptophan synthase beta chain: trpB.
* D-Gluconic acid <=> D-Glucono-1,5-lactone. D-Glucono-1,5-lactone + H2O <=> D-Gluconic acid (R01519, EC 3.1.1.17). Catalysed by gluconolactonase: ASB7_09950.
* O-Phospho-L-serine <=> L-Cysteine. O-Phospho-L-serine + Hydrogen sulfide <=> L-Cysteine + Orthophosphate (R07274, EC 2.5.1.47). Catalysed by cysteine synthase: cysM, cysK1.
* Thymidine <=> dTMP. dTMP + H2O <=> Thymidine + Orthophosphate (R01569, EC 3.1.3.5). Catalysed by 5'/3'-nucleotidase: surE.
* 7,8-Diaminononanoate <=> 8-Amino-7-(carboxyamino)nonanoate. 7,8-Diaminononanoate + CO2 <=> 8-Amino-7-(carboxyamino)nonanoate (R12933, EC 6.3.3.3). Catalysed by dethiobiotin synthetase: bioD.
* Biotin <=> Biotinyl-5'-AMP. ATP + Biotin <=> Diphosphate + Biotinyl-5'-AMP (R01074, EC 6.3.4.15). Catalysed by BirA family transcriptional regulator, biotin operon repressor / biotin---[acetyl-CoA-carboxylase] ligase: ASB7_08340.
* Biotinyl-5'-AMP <=> Holo-[carboxylase]. Biotinyl-5'-AMP + Apo-[carboxylase] <=> AMP + Holo-[carboxylase] (R05145, EC 6.3.4.15). Catalysed by BirA family transcriptional regulator, biotin operon repressor / biotin---[acetyl-CoA-carboxylase] ligase: ASB7_08340.
* Urea <=> Urea-1-carboxylate. ATP + Urea + HCO3- <=> ADP + Orthophosphate + Urea-1-carboxylate (R00774, EC 6.3.4.6). Catalysed by urea/guanidine carboxylase: ASB7_04990.
* Urea <=> HCO3-. Urea + 2 H2O <=> HCO3- + 2 Ammonia (R13420, EC 3.5.1.5). Catalysed by urease subunit alpha: ureB (ASB7_07240); urease subunit gamma/beta: ureA (ASB7_07260).
* HCO3- <=> CO2. HCO3- + H+ <=> CO2 + H2O (R10092, EC 4.2.1.1). Catalysed by carbonic anhydrase: ASB7_01400.
* Reduced FMN <=> Prenylated FMNH2. Dimethylallyl phosphate + Reduced FMN <=> Prenylated FMNH2 + Orthophosphate (R11225, EC 2.5.1.129). Catalysed by flavin prenyltransferase: ubiX.
* 5-Oxoproline <=> L-Glutamate. ATP + 5-Oxoproline + 2 H2O <=> ADP + Orthophosphate + L-Glutamate (R00251, EC 3.5.2.9). Catalysed by 5-oxoprolinase (ATP-hydrolysing) subunit A: ASB7_01630, ASB7_05020.
* Propanoate <=> Propanoyl phosphate. ATP + Propanoate <=> ADP + Propanoyl phosphate (R01353, EC 2.7.2.1). Catalysed by acetate kinase: ackA.
* Agmatine <=> N-Carbamoylputrescine. Agmatine + H2O <=> N-Carbamoylputrescine + Ammonia (R01416, EC 3.5.3.12). Catalysed by agmatine deiminase: ASB7_11450.
* N-Carbamoylputrescine <=> Putrescine. N-Carbamoylputrescine + H2O <=> Putrescine + CO2 + Ammonia (R01152, EC 3.5.1.53). Catalysed by N-carbamoylputrescine amidase: ASB7_05750.
* Carboxyspermidine <=> Spermidine. Carboxyspermidine <=> Spermidine + CO2 (R09081, EC 4.1.1.96). Catalysed by carboxynorspermidine decarboxylase: ASB7_11260.
* Agmatine <=> N1-[(S)-3-amino-3-carboxypropyl]agmatine. N1-[(S)-3-amino-3-carboxypropyl]agmatine + NADP+ + H2O <=> Agmatine + L-Aspartate 4-semialdehyde + NADPH + H+ (R13291, EC 1.5.1.55). Catalysed by carboxyaminopropylagmatine dehydrogenase: ASB7_06880.
* N1-[(S)-3-amino-3-carboxypropyl]agmatine <=> N1-(3-Aminopropyl)agmatine. N1-[(S)-3-amino-3-carboxypropyl]agmatine <=> N1-(3-Aminopropyl)agmatine + CO2 (R13284, EC 4.1.1.127). Catalysed by carboxyaminopropylagmatine decarboxylase: ASB7_11260.
* 3,4-Dihydroxymandelaldehyde <=> 3,4-Dihydroxyphenylethyleneglycol. 3,4-Dihydroxyphenylethyleneglycol + NAD+ <=> 3,4-Dihydroxymandelaldehyde + NADH + H+ (R04880, EC 1.1.1.1). Catalysed by alcohol dehydrogenase, propanol-preferring: ASB7_16340.
* N-Methylhydantoin <=> N-Carbamoylsarcosine. ATP + N-Methylhydantoin + 2 H2O <=> ADP + Orthophosphate + N-Carbamoylsarcosine (R03187, EC 3.5.2.14). Catalysed by N-methylhydantoinase A: ASB7_07530.
* L-Glutamate 5-semialdehyde <=> L-Glutamate. L-Glutamate 5-semialdehyde + NAD+ + H2O <=> L-Glutamate + NADH + H+ (R00245, EC 1.2.1.88). Catalysed by RHH-type transcriptional regulator, proline utilization regulon repressor / proline dehydrogenase / delta 1-pyrroline-5-carboxylate dehydrogenase: ASB7_09130.
* sn-Glycerol 3-phosphate <=> Glycerone phosphate. sn-Glycerol 3-phosphate + NAD+ <=> Glycerone phosphate + NADH + H+ (R00842, EC 1.1.1.94). Catalysed by glycerol-3-phosphate dehydrogenase (NAD(P)+): gpsA (ASB7_01520).
* sn-Glycerol 3-phosphate <=> Glycerone phosphate. sn-Glycerol 3-phosphate + NADP+ <=> Glycerone phosphate + NADPH + H+ (R00844, EC 1.1.1.94). Catalysed by glycerol-3-phosphate dehydrogenase (NAD(P)+): gpsA.
* sn-Glycerol 3-phosphate <=> 1-Acyl-sn-glycerol 3-phosphate. Acyl phosphate + sn-Glycerol 3-phosphate <=> 1-Acyl-sn-glycerol 3-phosphate + Orthophosphate (R12241, EC 2.3.1.275). Catalysed by acyl phosphate:glycerol-3-phosphate acyltransferase: plsY (ASB7_02750).
* 1-Organyl-2-lyso-sn-glycero-3-phosphocholine <=> 1-Radyl-2-acyl-sn-glycero-3-phosphocholine. 1-Radyl-2-acyl-sn-glycero-3-phosphocholine + H2O <=> 1-Organyl-2-lyso-sn-glycero-3-phosphocholine + Carboxylate (R07387, EC 3.1.1.4). Catalysed by phospholipase A1/A2: ASB7_04700.
* 1,2-Diacyl-sn-glycerol <=> Phosphatidate. ATP + 1,2-Diacyl-sn-glycerol <=> ADP + Phosphatidate (R02240, EC 2.7.1.107). Catalysed by diacylglycerol kinase (ATP): dgkA (ASB7_07780).
* CDP-diacylglycerol <=> Phosphatidylglycerophosphate. CDP-diacylglycerol + sn-Glycerol 3-phosphate <=> CMP + Phosphatidylglycerophosphate (R01801, EC 2.7.8.5). Catalysed by CDP-diacylglycerol---glycerol-3-phosphate 3-phosphatidyltransferase: ASB7_10920.
* Phosphatidylglycerophosphate <=> Phosphatidylglycerol. Phosphatidylglycerophosphate + H2O <=> Phosphatidylglycerol + Orthophosphate (R02029, EC 3.1.3.27). Catalysed by phosphatidylglycerophosphatase A: ASB7_09000.
* D-Glucose 6-phosphate <=> D-Glucose. ATP + D-Glucose <=> ADP + D-Glucose 6-phosphate (R00299, EC 2.7.1.2). Catalysed by glucokinase: glk.
* D-Glucose 6-phosphate <=> D-Fructose 6-phosphate (R00771, EC 5.3.1.9). Catalysed by glucose-6-phosphate isomerase: pgi.
* Glutathione <=> Cys-Gly. Glutathione + H2O <=> Cys-Gly + L-Glutamate (R00494, EC 3.4.19.13). Catalysed by gamma-glutamyltranspeptidase / glutathione hydrolase: ASB7_04200.
* Cys-Gly <=> Glycine + L-Cysteine. Cys-Gly + H2O <=> L-Cysteine + Glycine (R00899, EC 3.4.11.1). Catalysed by leucyl aminopeptidase: ASB7_11300.
* Glutathione <=> (5-L-Glutamyl)-L-amino acid. Glutathione + L-Amino acid <=> Cys-Gly + (5-L-Glutamyl)-L-amino acid (R01262, EC 2.3.2.2). Catalysed by gamma-glutamyltranspeptidase / glutathione hydrolase: ASB7_04200.
* R-S-Glutathione <=> R-S-Cysteinylglycine. R-S-Glutathione + H2O <=> R-S-Cysteinylglycine + L-Glutamate (R03916, EC 2.3.2.2). Catalysed by gamma-glutamyltranspeptidase / glutathione hydrolase: ASB7_04200.
* R-S-Cysteinylglycine <=> S-Substituted L-cysteine. R-S-Cysteinylglycine + H2O <=> S-Substituted L-cysteine + Glycine (R04951, EC 3.4.11.1). Catalysed by leucyl aminopeptidase: ASB7_11300.
* L-Fuculose 1-phosphate <=> Glycerone phosphate. L-Fuculose 1-phosphate <=> Glycerone phosphate + (S)-Lactaldehyde (R02262, EC 4.1.2.17). Catalysed by L-fuculose-phosphate aldolase: ASB7_15070.
* Nitroalkane <=> Nitrite. Ethylnitronate + Oxygen + Reduced FMN <=> Acetaldehyde + Nitrite + FMN + H2O (R00025, EC 1.13.12.16). Catalysed by nitronate monooxygenase: ASB7_04850.
* 4-Hydroxy-2-oxoglutarate <=> Glyoxylate. 4-Hydroxy-2-oxoglutarate <=> Pyruvate + Glyoxylate (R00470, EC 4.1.3.42). Catalysed by 2-dehydro-3-deoxyphosphogluconate aldolase / (4S)-4-hydroxy-2-oxoglutarate aldolase: ASB7_14510.
* L-Asparagine <=> L-Aspartate. L-Asparagine + H2O <=> L-Aspartate + Ammonia (R00485, EC 3.5.1.1). Catalysed by L-asparaginase: ansA_1 (ASB7_05920), ansA_2 (ASB7_09560).
* Formamide <=> Ammonia. Formamide + H2O <=> Formate + Ammonia (R00524, EC 3.5.1.49). Catalysed by formamidase: amiF (ASB7_09420).
* ITP <=> IDP. ATP + IDP <=> ADP + ITP (R00722, EC 2.7.4.6). Catalysed by nucleoside-diphosphate kinase: ndk.
* Ethanol <=> Acetaldehyde. Ethanol + NADP+ <=> Acetaldehyde + NADPH + H+ (R00746, EC 1.1.1.2). Catalysed by alcohol dehydrogenase (NADP+): ASB7_14010.
* Ethanol <=> Acetaldehyde. Ethanol + NAD+ <=> Acetaldehyde + NADH + H+ (R00754, EC 1.1.1.1). Catalysed by alcohol dehydrogenase, propanol-preferring: ASB7_16340.
* Deoxycytidine <=> dCMP. dCMP + H2O <=> Deoxycytidine + Orthophosphate (R01664, EC 3.1.3.5). Catalysed by 5'/3'-nucleotidase: surE.
* (R)-S-Lactoylglutathione <=> (R)-Lactate. (R)-S-Lactoylglutathione + H2O <=> Glutathione + (R)-Lactate (R01736, EC 3.1.2.6). Catalysed by hydroxyacylglutathione hydrolase: ASB7_03680.
* Arachidonate <=> Phosphatidylcholine. Phosphatidylcholine + H2O <=> 1-Acyl-sn-glycero-3-phosphocholine + Arachidonate (R01317, EC 3.1.1.4). Catalysed by phospholipase A1/A2: ASB7_04700.
* Nicotinamide-beta-riboside <=> Nicotinamide D-ribonucleotide. Nicotinamide D-ribonucleotide + H2O <=> Nicotinamide-beta-riboside + Orthophosphate (R02323, EC 3.1.3.5). Catalysed by 5'/3'-nucleotidase: surE.
* Nicotinamide D-ribonucleotide <=> NAD+. ATP + Nicotinamide D-ribonucleotide <=> Diphosphate + NAD+ (R00137, EC 2.7.7.18). Catalysed by nicotinate-nucleotide adenylyltransferase: nadD.
* Deoxyuridine <=> dUMP. dUMP + H2O <=> Deoxyuridine + Orthophosphate (R02102, EC 3.1.3.5). Catalysed by 5'/3'-nucleotidase: surE.
* beta-D-Fructose 6-phosphate <=> alpha-D-Glucose 6-phosphate. alpha-D-Glucose 6-phosphate <=> beta-D-Fructose 6-phosphate (R02740, EC 5.3.1.9). Catalysed by glucose-6-phosphate isomerase: pgi.
* 3-Oxoacyl-[acyl-carrier protein] <=> (3R)-3-Hydroxyacyl-[acyl-carrier protein]. (3R)-3-Hydroxyacyl-[acyl-carrier protein] + NADP+ <=> 3-Oxoacyl-[acyl-carrier protein] + NADPH + H+ (R02767, EC 1.1.1.100). Catalysed by 3-oxoacyl-[acyl-carrier protein] reductase: fabG.
* (3R)-3-Hydroxyacyl-[acyl-carrier protein] <=> trans-2,3-Dehydroacyl-[acyl-carrier protein]. (3R)-3-Hydroxyacyl-[acyl-carrier protein] <=> trans-2,3-Dehydroacyl-[acyl-carrier protein] + H2O (R10208, EC 4.2.1.59). Catalysed by 3-hydroxyacyl-[acyl-carrier-protein] dehydratase: fabZ.
* UDP-N-acetylmuramoyl-L-alanine <=> UDP-N-acetylmuramoyl-L-alanyl-D-glutamate. ATP + UDP-N-acetylmuramoyl-L-alanine + D-Glutamate <=> ADP + Orthophosphate + UDP-N-acetylmuramoyl-L-alanyl-D-glutamate (R02783, EC 6.3.2.9). Catalysed by UDP-N-acetylmuramoylalanine--D-glutamate ligase: murD (ASB7_14100).
* UDP-N-acetylmuramoyl-L-alanyl-gamma-D-glutamyl-L-lysine <=> UDPMurNAc(oyl-L-Ala-D-gamma-Glu-L-Lys-D-Ala-D-Ala). ATP + UDP-N-acetylmuramoyl-L-alanyl-gamma-D-glutamyl-L-lysine + D-Alanyl-D-alanine <=> ADP + Orthophosphate + UDPMurNAc(oyl-L-Ala-D-gamma-Glu-L-Lys-D-Ala-D-Ala) (R04573, EC 6.3.2.10). Catalysed by UDP-N-acetylmuramoyl-tripeptide--D-alanyl-D-alanine ligase: ASB7_11220.
* UDPMurNAc(oyl-L-Ala-D-gamma-Glu-L-Lys-D-Ala-D-Ala) <=> MurAc(oyl-L-Ala-D-gamma-Glu-L-Lys-D-Ala-D-Ala)-diphospho-undecaprenol. UDPMurNAc(oyl-L-Ala-D-gamma-Glu-L-Lys-D-Ala-D-Ala) + di-trans,poly-cis-Undecaprenyl phosphate <=> UMP + MurAc(oyl-L-Ala-D-gamma-Glu-L-Lys-D-Ala-D-Ala)-diphospho-undecaprenol (R05629, EC 2.7.8.13). Catalysed by phospho-N-acetylmuramoyl-pentapeptide-transferase: mraY.
* MurAc(oyl-L-Ala-D-gamma-Glu-L-Lys-D-Ala-D-Ala)-diphospho-undecaprenol <=> Undecaprenyl-diphospho-N-acetylmuramoyl-(N-acetylglucosamine)-L-alanyl-gamma-D-glutamyl-L-lysyl-D-alanyl-D-alanine. MurAc(oyl-L-Ala-D-gamma-Glu-L-Lys-D-Ala-D-Ala)-diphospho-undecaprenol + UDP-N-acetyl-alpha-D-glucosamine <=> Undecaprenyl-diphospho-N-acetylmuramoyl-(N-acetylglucosamine)-L-alanyl-gamma-D-glutamyl-L-lysyl-D-alanyl-D-alanine + UDP (R05662, EC 2.4.1.227). Catalysed by UDP-N-acetylglucosamine--N-acetylmuramyl-(pentapeptide) pyrophosphoryl-undecaprenol N-acetylglucosamine transferase: murG.
* Pantetheine <=> Pantetheine 4'-phosphate. ATP + Pantetheine <=> ADP + Pantetheine 4'-phosphate (R02971, EC 2.7.1.33). Catalysed by type III pantothenate kinase: coaX.
* UDP-N-acetylmuramoyl-L-alanine <=> UDP-N-acetylmuramate. ATP + UDP-N-acetylmuramate + L-Alanine <=> ADP + Orthophosphate + UDP-N-acetylmuramoyl-L-alanine (R03193, EC 6.3.2.8). Catalysed by UDP-N-acetylmuramate--alanine ligase: murC (ASB7_06710).
* 2-Carboxy-2,5-dihydro-5-oxofuran-2-acetate <=> 2-Oxo-2,3-dihydrofuran-5-acetate. 2-Carboxy-2,5-dihydro-5-oxofuran-2-acetate <=> 2-Oxo-2,3-dihydrofuran-5-acetate + CO2 (R03470, EC 4.1.1.44). Catalysed by 4-carboxymuconolactone decarboxylase: ASB7_02260.
* 3'-AMP <=> Adenosine. 3'-AMP + H2O <=> Adenosine + Orthophosphate (R01562, EC 3.1.3.6). Catalysed by 5'/3'-nucleotidase: surE.
* 3'-UMP <=> Uridine. 3'-UMP + H2O <=> Uridine + Orthophosphate (R01877, EC 3.1.3.6). Catalysed by 5'/3'-nucleotidase: surE.
* Carbamate <=> Carbamoyl phosphate. ATP + Carbamate <=> ADP + Carbamoyl phosphate (R01395, EC 6.3.5.5). Catalysed by carbamoyl-phosphate synthase large subunit: carB; carbamoyl-phosphate synthase small subunit: carA.
* D-Allose 6-phosphate <=> D-Allulose 6-phosphate (R09030, EC 5.3.1.6). Catalysed by ribose 5-phosphate isomerase B: ASB7_11340.
* Hydrogen selenide <=> Selenophosphoric acid. ATP + Hydrogen selenide + H2O <=> AMP + Selenophosphoric acid + Orthophosphate (R03595, EC 2.7.9.3). Catalysed by selenide, water dikinase: selD (ASB7_07700).
* Selenophosphoric acid <=> L-Selenocysteinyl-tRNA(Sec). L-Seryl-tRNA(Sec) + Selenophosphoric acid <=> L-Selenocysteinyl-tRNA(Sec) + Orthophosphate (R08219, EC 2.9.1.1). Catalysed by L-seryl-tRNA(Ser) seleniumtransferase: selA (ASB7_05780).
* Linoleate <=> Phosphatidylcholine. Phosphatidylcholine + H2O <=> 1-Acyl-sn-glycero-3-phosphocholine + Linoleate (R07064, EC 3.1.1.4). Catalysed by phospholipase A1/A2: ASB7_04700.
* Glutaminyl-tRNA <=> L-Glutamyl-tRNA(Gln). Glutaminyl-tRNA + L-Glutamate + Orthophosphate + ADP <=> L-Glutamyl-tRNA(Gln) + L-Glutamine + ATP + H2O (R03905, EC 6.3.5.7). Catalysed by aspartyl-tRNA(Asn)/glutamyl-tRNA(Gln) amidotransferase subunit A: gatA (ASB7_16460); aspartyl-tRNA(Asn)/glutamyl-tRNA(Gln) amidotransferase subunit B: ASB7_08210; aspartyl-tRNA(Asn)/glutamyl-tRNA(Gln) amidotransferase subunit C: gatC (ASB7_01270).
* 3'-CMP <=> Cytidine. 3'-CMP + H2O <=> Cytidine + Orthophosphate (R02370, EC 3.1.3.6). Catalysed by 5'/3'-nucleotidase: surE.
* L-Selenocystathionine <=> Selenohomocysteine. L-Selenocystathionine + H2O <=> Selenohomocysteine + Ammonia + Pyruvate (R04941, EC 4.4.1.13). Catalysed by cysteine-S-conjugate beta-lyase: metB.
* L-Selenomethionine <=> Selenomethionyl-tRNA(Met). ATP + L-Selenomethionine + tRNA(Met) <=> AMP + Diphosphate + Selenomethionyl-tRNA(Met) (R04773, EC 6.1.1.10). Catalysed by methionyl-tRNA synthetase: metG (ASB7_07100).
* Guanosine 3'-phosphate <=> Guanosine. Guanosine 3'-phosphate + H2O <=> Guanosine + Orthophosphate (R02148, EC 3.1.3.6). Catalysed by 5'/3'-nucleotidase: surE.
* trans-3-Chloroallyl aldehyde <=> trans-3-Chloro-2-propene-1-ol. trans-3-Chloro-2-propene-1-ol + NAD+ <=> trans-3-Chloroallyl aldehyde + NADH + H+ (R05233, EC 1.1.1.1). Catalysed by alcohol dehydrogenase, propanol-preferring: ASB7_16340.
* cis-3-Chloroallyl aldehyde <=> cis-3-Chloro-2-propene-1-ol. cis-3-Chloro-2-propene-1-ol + NAD+ <=> cis-3-Chloroallyl aldehyde + NADH + H+ (R05234, EC 1.1.1.1). Catalysed by alcohol dehydrogenase, propanol-preferring: ASB7_16340.
* 1-(1-Alkenyl)-sn-glycero-3-phosphoethanolamine <=> O-1-Alk-1-enyl-2-acyl-sn-glycero-3-phosphoethanolamine. O-1-Alk-1-enyl-2-acyl-sn-glycero-3-phosphoethanolamine + H2O <=> 1-(1-Alkenyl)-sn-glycero-3-phosphoethanolamine + Carboxylate (R07379, EC 3.1.1.4). Catalysed by phospholipase A1/A2: ASB7_04700.
* Propan-2-ol <=> Acetone. Acetone + NADPH + H+ <=> Propan-2-ol + NADP+ (R01550, EC 1.1.1.80). Catalysed by isopropanol dehydrogenase (NADP+): adh (ASB7_13140).
* (S)-2-Aminobutanoate <=> 2-Oxobutanoate. (S)-2-Aminobutanoate + 2-Oxoglutarate <=> 2-Oxobutanoate + L-Glutamate (R10991, EC 2.6.1.42). Catalysed by branched-chain amino acid aminotransferase: ilvE.
* H. pylori KDO2-lipid IVA <=> Stearoyl-KDO2-lipid IVA. Octadecanoyl-[acyl-carrier protein] + H. pylori KDO2-lipid IVA <=> Stearoyl-KDO2-lipid IVA + Acyl-carrier protein (R12193, EC 2.3.1.-). Catalysed by Kdo2-lipid IVA lauroyltransferase/acyltransferase: ASB7_02800.
* Stearoyl-KDO2-lipid IVA <=> H. pylori KDO2-lipid A. Tetradecanoyl-[acp] + Stearoyl-KDO2-lipid IVA <=> H. pylori KDO2-lipid A + Acyl-carrier protein (R12194, EC 2.3.1.-). Catalysed by Kdo2-lipid IVA 3' secondary acyltransferase: ASB7_03100.
* Acyl-[acyl-carrier protein] <=> Acyl phosphate. Acyl-[acyl-carrier protein] + Orthophosphate <=> Acyl phosphate + Acyl-carrier protein (R12240, EC 2.3.1.274). Catalysed by phosphate acyltransferase: plsX (ASB7_05960).
* Acyl-[acyl-carrier protein] + Malonyl-[acyl-carrier protein] <=> 3-Oxoacyl-[acyl-carrier protein] + CO2 + Acyl-carrier protein (R02768, EC 2.3.1.179). Catalysed by 3-oxoacyl-[acyl-carrier-protein] synthase II: ASB7_05100.

Other genes on the map:
* ASB7_11970: cytochrome c oxidase, cbb3-type subunit I [K00404; EC 7.1.1.9]
* ASB7_11960: cytochrome c oxidase, cbb3-type subunit II [K00405]
* ccoP (ASB7_11940): cbb3-type cytochrome c oxidase subunit CcoP [K00406]
* ASB7_11950: cytochrome c oxidase, cbb3-type, CcoQ subunit [K00407]
* ASB7_01930: ubiquinol cytochrome C oxidoreductase [K00411; EC 7.1.1.8]
* ASB7_01940: cytochrome b [K00412]
* fbcH (ASB7_01950): ubiquinol cytochrome c oxidoreductase cytochrome c1 subunit [K00413]
* atpB (ASB7_05370): ATP synthase subunit a [K02108]
* ASB7_08350: F-type H+-transporting ATPase subunit b [K02109]
* atpF (ASB7_08360): ATP synthase subunit b [K02109]
* atpE (ASB7_02720): ATP synthase subunit c [K02110]
* atpA (ASB7_08380): ATP synthase subunit alpha [K02111; EC 7.1.2.2, 7.2.2.1]
* ASB7_08410: hypothetical protein [K02112; EC 7.1.2.2, 7.2.2.1]
* ASB7_08370: hypothetical protein [K02113]
* atpC (ASB7_08420): ATP synthase epsilon chain [K02114]
* atpG (ASB7_08390): ATP synthase gamma chain [K02115]
* ASB7_02790: lipopolysaccharide heptosyltransferase I [K02841; EC 2.4.99.23]
* ASB7_10600: lipopolysaccharide heptosyltransferase II [K02843; EC 2.4.99.24]
* ASB7_00370: polymerase [K02847; EC 2.4.99.26]
* ASB7_09880: cell division protein FtsI [K03587; EC 3.4.16.4]
* ASB7_03590: penicillin-binding protein 1A [K05366; EC 2.4.99.28, 3.4.16.4]
* ASB7_01200: penicillin-binding protein 2 [K05515; EC 3.4.16.4]
* ASB7_03000: cytochrome c-553 [K08738]

Modules complete in this genome:
* Cysteine biosynthesis, serine => cysteine (M00021)
* Shikimate pathway, phosphoenolpyruvate + erythrose-4P => chorismate (M00022)
* Tryptophan biosynthesis, chorismate => tryptophan (M00023)
* GABA (gamma-Aminobutyrate) shunt (M00027)
* Adenine ribonucleotide biosynthesis, IMP => ADP,ATP (M00049)
* Guanine ribonucleotide biosynthesis, IMP => GDP,GTP (M00050)
* Pyrimidine ribonucleotide biosynthesis, UMP => UDP/UTP,CDP/CTP (M00052)
* Cytochrome c oxidase, cbb3-type (M00156)
* Deoxyribonucleotide biosynthesis, ADP/GDP/CDP/UDP => dATP/dGTP/dCTP/dUTP (M00053)
* ADP-LDmanHep biosynthesis, sedoheptulose-7P => ADP-LDmanHep (M00064)
* Citrate cycle, first carbon oxidation, oxaloacetate => 2-oxoglutarate (M00010)
* PRPP biosynthesis, ribose-5P => PRPP (M00005)
* Pentose phosphate pathway, non-oxidative phase, fructose-6P => ribose-5P (M00007)
* Entner-Doudoroff pathway, glucose-6P => glyceraldehyde-3P + pyruvate (M00008)
* Threonine biosynthesis, aspartate => homoserine => threonine (M00018)
* Coenzyme A biosynthesis, pantothenate => CoA (M00120)
* Biotin biosynthesis, pimeloyl-ACP/CoA => biotin (M00123)
* Cytochrome bc1 complex respiratory unit (M00151)
* UDP-Glc biosynthesis, Glc => UDP-Glc (M00549)
* F-type ATPase, prokaryotes and chloroplasts (M00157)
* Phosphate acetyltransferase-acetate kinase pathway, acetyl-CoA => acetate (M00579)
* Fatty acid biosynthesis, initiation (M00082)
* Pyruvate oxidation, pyruvate => acetyl-CoA (M00307)
* Phosphatidylethanolamine (PE) biosynthesis, PA => PS => PE (M00093)
* Molybdenum cofactor biosynthesis, GTP => molybdenum cofactor (M00880)
* Menaquinone biosynthesis, modified futalosine pathway (M00931)
* Pyrimidine deoxyribonucleotide biosynthesis, UDP => dTTP (M00938)
* Proline degradation, proline => glutamate (M00970)
* UDP-GlcNAc biosynthesis, prokaryotes, Fru-6P => UDP-GlcNAc (M00909)
* UDP-MurNAc biosynthesis, Fru-6P => UDP-MurNAc (M00995)
* GDP-L-Fuc biosynthesis, GDP-Man => GDP-L-Fuc (M01016)
* PreQ1 biosynthesis, GTP => 7-Aminomethyl-7-deazaguanine (M00988)

Related pathways:
* Glycolysis / Gluconeogenesis; Citrate cycle (TCA cycle); Pentose phosphate pathway; Pentose and glucuronate interconversions; Fructose and mannose metabolism; Galactose metabolism; Fatty acid biosynthesis; Fatty acid degradation; Mycolic acid biosynthesis; Secondary bile acid biosynthesis; Ubiquinone and other terpenoid-quinone biosynthesis; Oxidative phosphorylation; Arginine biosynthesis; Purine metabolism; Pyrimidine metabolism; Alanine, aspartate and glutamate metabolism; Glycine, serine and threonine metabolism; Monobactam biosynthesis; Cysteine and methionine metabolism; Valine, leucine and isoleucine degradation; Valine, leucine and isoleucine biosynthesis; Lysine biosynthesis; Lysine degradation; Arginine and proline metabolism; Tyrosine metabolism; Phenylalanine metabolism; Benzoate degradation; Tryptophan metabolism; Phenylalanine, tyrosine and tryptophan biosynthesis; Novobiocin biosynthesis; beta-Alanine metabolism; Taurine and hypotaurine metabolism; Selenocompound metabolism; Cyanoamino acid metabolism; D-Amino acid metabolism; Glutathione metabolism; Starch and sucrose metabolism; Amino sugar and nucleotide sugar metabolism; Streptomycin biosynthesis; Lipopolysaccharide biosynthesis; O-Antigen nucleotide sugar biosynthesis; Exopolysaccharide biosynthesis; Peptidoglycan biosynthesis; Teichoic acid biosynthesis; Glycerolipid metabolism; Glycerophospholipid metabolism; Ether lipid metabolism; alpha-Linolenic acid metabolism; Pyruvate metabolism; Chloroalkane and chloroalkene degradation; Naphthalene degradation; Aminobenzoate degradation; Glyoxylate and dicarboxylate metabolism; Propanoate metabolism; Styrene degradation; Butanoate metabolism; One carbon pool by folate; Methane metabolism; Carbon fixation by Calvin cycle; Other carbon fixation pathways; Thiamine metabolism; Riboflavin metabolism; Vitamin B6 metabolism; Nicotinate and nicotinamide metabolism; Pantothenate and CoA biosynthesis; Biotin metabolism; Folate biosynthesis; Porphyrin metabolism; Terpenoid backbone biosynthesis; Nitrogen metabolism; Sulfur metabolism; Biosynthesis of various plant secondary metabolites
